Vibrio_cholerae_O395_SEED_model (yw595/SEED): Exchange and demand reactions
Organism: Vibrio cholerae O395
117 reactions.

Boundary reactions, extracellular, both ways: (CH3)3N; L-Methionine S-oxide; Phenylpropanoate; Urea; Uridine; Deoxyinosine; Thiamin; Na+_Na; met-L-ala-L; H2S2O3; Sorbitol; L-Isoleucine; L-Tyrosine; HYXN; Thymidine; Deoxycytidine; Choline; Maltose; Ca2+; Vitamin B12r; H2O; ala-L-glu-L; D-Glucose; Deoxyuridine; gly-asp-L; (CH3)3NO; Gly-Cys; Fumarate; Myristic acid; GLUM; gly-pro-L; L-Lactate; L-Methionine; Sulfate; Succinate; D-Fructose; Cytidine; Thyminose; L-Glutamate; Amylotriose; Gly-Phe; D-Ribose; Ferrichrome; Sucrose; Vitamin B12; Galactose; Ornithine; L-Valine; Phosphate; Gly-Tyr; 4-Hydroxy-benzylalcohol; Glycerol; L-Tryptophan; NH3; XAN; Dulcose; 5-Methylthio-D-ribose; D-Methionine; L-Lysine; Fe2+; Mn2+; Gly-Met; Mg_Mg; D-Mannose; ala-L-Thr-L; ocdca; L-Serine; D-Mannitol; Taurine; H+; Zn2+; Gly-Leu; Co2+; Gly-Gln; Deoxyadenosine; L-Leucine; L-Proline; Ala-Leu; Nicotinamide ribonucleotide; O2; Palmitate; Cu2+; Glycine; Cd2+; L-Arginine; Molybdate; Cadaverine; CO2; Hg2+; Cbl; L-alanylglycine; K+; L-methionine R-oxide; Ala-His; Glycerol-3-phosphate; Spermidine; BET; CELB; Cl-; ala-L-asp-L; Adenosine; gly-glu-L; TRHL; Deoxyguanosine; Maltohexaose; Formate; gly-asn-L; fe3; N-Acetyl-D-glucosamine; Nitrate; Putrescine; Inosine; Pb; Cys-Gly; N-Acetyl-D-mannosamine; Ala-Gln.
Boundary reactions, cytosol, both ways: Biomass.